Biosynthesis of nucleotide sugars - Dietzia psychralcaliphila
KEGG pathway dpc01250
Organism: Dietzia psychralcaliphila (Prokaryotes > Bacteria > Actinomycetota > Dietzia)
Derived from the reference map by orthology, which does not show that the pathway is active here.
Class: Pathway map

UDP-MurNAc biosynthesis, Fru-6P => UDP-MurNAc (module M00995, complete in this genome)
1. D-Fructose 6-phosphate => D-Glucosamine 6-phosphate. L-Glutamine + D-Fructose 6-phosphate <=> L-Glutamate + D-Glucosamine 6-phosphate (R00768, EC 2.6.1.16). Catalysed by glutamine---fructose-6-phosphate transaminase (isomerizing): A6048_04120.
2. D-Glucosamine 6-phosphate => alpha-D-Glucosamine 1-phosphate. alpha-D-Glucosamine 1-phosphate <=> D-Glucosamine 6-phosphate (R02060, EC 5.4.2.10). Catalysed by phosphoglucosamine mutase: A6048_04110.
3. alpha-D-Glucosamine 1-phosphate => N-Acetyl-alpha-D-glucosamine 1-phosphate. Acetyl-CoA + alpha-D-Glucosamine 1-phosphate <=> CoA + N-Acetyl-alpha-D-glucosamine 1-phosphate (R05332, EC 2.3.1.157). Catalysed by bifunctional UDP-N-acetylglucosamine pyrophosphorylase / glucosamine-1-phosphate N-acetyltransferase: glmU (A6048_11605).
4. N-Acetyl-alpha-D-glucosamine 1-phosphate => UDP-N-acetyl-alpha-D-glucosamine. UTP + N-Acetyl-alpha-D-glucosamine 1-phosphate <=> Diphosphate + UDP-N-acetyl-alpha-D-glucosamine (R00416, EC 2.7.7.23). Catalysed by bifunctional UDP-N-acetylglucosamine pyrophosphorylase / glucosamine-1-phosphate N-acetyltransferase: glmU.
5. UDP-N-acetyl-alpha-D-glucosamine => UDP-N-acetyl-3-(1-carboxyvinyl)-D-glucosamine. Phosphoenolpyruvate + UDP-N-acetyl-alpha-D-glucosamine <=> UDP-N-acetyl-3-(1-carboxyvinyl)-D-glucosamine + Orthophosphate (R00660, EC 2.5.1.7). Catalysed by UDP-N-acetylglucosamine 1-carboxyvinyltransferase: A6048_03805.
6. UDP-N-acetyl-3-(1-carboxyvinyl)-D-glucosamine => UDP-N-acetylmuramate. UDP-N-acetylmuramate + NAD+ <=> UDP-N-acetyl-3-(1-carboxyvinyl)-D-glucosamine + NADH + H+ (R03191, EC 1.3.1.98). Catalysed by UDP-N-acetylmuramate dehydrogenase: murB (A6048_14445). Alternatively: UDP-N-acetylmuramate + NADP+ <=> UDP-N-acetyl-3-(1-carboxyvinyl)-D-glucosamine + NADPH + H+ (R03192, EC 1.3.1.98). Catalysed by UDP-N-acetylmuramate dehydrogenase: murB.

dTDP-L-Rha biosynthesis, Glc-1P => dTDP-L-Rha (module M00793, complete in this genome)
1. D-Glucose 1-phosphate => dTDP-glucose. dTTP + D-Glucose 1-phosphate <=> Diphosphate + dTDP-glucose (R02328, EC 2.7.7.24). Catalysed by glucose-1-phosphate thymidylyltransferase: A6048_11310, A6048_13095.
2. dTDP-glucose => dTDP-4-oxo-6-deoxy-D-glucose. dTDP-glucose <=> dTDP-4-oxo-6-deoxy-D-glucose + H2O (R06513, EC 4.2.1.46). Catalysed by dTDP-glucose 4,6-dehydratase: A6048_13100.
3. dTDP-4-oxo-6-deoxy-D-glucose <=> dTDP-4-dehydro-beta-L-rhamnose (R06514, EC 5.1.3.13). Catalysed by dTDP-4-dehydrorhamnose 3,5-epimerase: A6048_13065.
4. dTDP-4-dehydro-beta-L-rhamnose => dTDP-L-rhamnose. dTDP-L-rhamnose + NADP+ <=> dTDP-4-dehydro-beta-L-rhamnose + NADPH + H+ (R02777, EC 1.1.1.133). Catalysed by dTDP-4-dehydrorhamnose reductase: A6048_13090.

GDP-Man biosynthesis, Fru-6P => GDP-Man (module M01000, complete in this genome)
1. D-Fructose 6-phosphate <=> D-Mannose 6-phosphate. D-Mannose 6-phosphate <=> D-Fructose 6-phosphate (R00772, EC 5.3.1.8). Catalysed by mannose-6-phosphate isomerase: A6048_04645.
2. D-Mannose 6-phosphate <=> D-Mannose 1-phosphate (R01818, EC 5.4.2.8). Catalysed by phosphomannomutase: A6048_04495, manB (A6048_04635).
3. D-Mannose 1-phosphate => GDP-mannose. GTP + D-Mannose 1-phosphate <=> Diphosphate + GDP-mannose (R00885, EC 2.7.7.13). Catalysed by mannose-1-phosphate guanylyltransferase: A6048_04605.

UDP-Galf biosynthesis, UDP-Glc => UDP-Galf (module M01004, complete in this genome)
1. UDP-glucose <=> UDP-alpha-D-galactose (R00291, EC 5.1.3.2). Catalysed by UDP-glucose 4-epimerase: A6048_02575, A6048_07415, A6048_14275.
2. UDP-alpha-D-galactose <=> UDP-alpha-D-galactofuranose (R00505, EC 5.4.99.9). Catalysed by UDP-galactopyranose mutase: A6048_01440.

UDP-Glc biosynthesis, Glc => UDP-Glc (module M00549, partly present)
1. alpha-D-Glucose => alpha-D-Glucose 6-phosphate. Polyphosphate + alpha-D-Glucose <=> Polyphosphate + alpha-D-Glucose 6-phosphate (R02189, EC 2.7.1.63). Catalysed by polyphosphate glucokinase: A6048_07470.
2. alpha-D-Glucose 6-phosphate => D-Glucose 1-phosphate. Reaction R00959. No gene is listed for this step.
3. D-Glucose 1-phosphate => UDP-glucose. UTP + D-Glucose 1-phosphate <=> Diphosphate + UDP-glucose (R00289, EC 2.7.7.9). Catalysed by UTP--glucose-1-phosphate uridylyltransferase: A6048_11825.

dTDP-D-angolosamine biosynthesis (module M00803, partly present)
1. dTDP-4-oxo-6-deoxy-D-glucose => dTDP-3,4-dioxo-2,6-dideoxy-D-glucose. dTDP-4-oxo-6-deoxy-D-glucose <=> dTDP-3,4-dioxo-2,6-dideoxy-D-glucose + H2O (R05518, EC 4.2.1.159). Catalysed by dTDP-4-dehydro-6-deoxy-alpha-D-glucopyranose 2,3-dehydratase: A6048_11420.
2. dTDP-3,4-dioxo-2,6-dideoxy-D-glucose => dTDP-3-oxo-2,6-dideoxy-D-glucose. Reaction R08927. No gene is listed for this step.
3. dTDP-3-oxo-2,6-dideoxy-D-glucose <=> dTDP-2,6-dideoxy-D-kanosamine (R08928). Catalysed by dTDP-3-amino-2,3,6-trideoxy-4-keto-D-glucose/dTDP-3-amino-3,4,6-trideoxy-alpha-D-glucose/dTDP-2,6-dideoxy-D-kanosamine transaminase: A6048_11425.
4. dTDP-2,6-dideoxy-D-kanosamine => dTDP-D-angolosamine. Reaction R08929. No gene is listed for this step.

Further reactions
dTDP-3,4-dioxo-2,6-dideoxy-D-glucose => dTDP-3-amino-2,3,6-trideoxy-4-keto-D-glucose. dTDP-3,4-dioxo-2,6-dideoxy-D-glucose + L-Glutamate <=> dTDP-3-amino-2,3,6-trideoxy-4-keto-D-glucose + 2-Oxoglutarate (R06631, EC 2.6.1.-). Catalysed by dTDP-3-amino-2,3,6-trideoxy-4-keto-D-glucose/dTDP-3-amino-3,4,6-trideoxy-alpha-D-glucose/dTDP-2,6-dideoxy-D-kanosamine transaminase: A6048_11425.
dTDP-3-oxo-4,6-dideoxy-D-glucose => dTDP-3-amino-3,4,6-trideoxy-D-glucose. dTDP-3-oxo-4,6-dideoxy-D-glucose + L-Glutamate <=> dTDP-3-amino-3,4,6-trideoxy-D-glucose + 2-Oxoglutarate (R06426, EC 2.6.1.106). Catalysed by dTDP-3-amino-2,3,6-trideoxy-4-keto-D-glucose/dTDP-3-amino-3,4,6-trideoxy-alpha-D-glucose/dTDP-2,6-dideoxy-D-kanosamine transaminase: A6048_11425.
UDP-glucose => UDP-glucuronate. UDP-glucose + H2O + 2 NAD+ <=> UDP-glucuronate + 2 NADH + 2 H+ (R00286, EC 1.1.1.22). Catalysed by UDPglucose 6-dehydrogenase: A6048_15190.
dTDP-3-amino-2,3,6-trideoxy-4-keto-D-glucose => dTDP-3-amino-2,3,6-trideoxy-C-methyl-D-erythro-hexopyranos-4-ulose. dTDP-3-amino-2,3,6-trideoxy-4-keto-D-glucose + S-Adenosyl-L-methionine <=> dTDP-3-amino-2,3,6-trideoxy-C-methyl-D-erythro-hexopyranos-4-ulose + S-Adenosyl-L-homocysteine (R06627). Catalysed by methylation protein EvaC: A6048_11435.
D-Glucose 1-phosphate => ADP-glucose. ATP + D-Glucose 1-phosphate <=> Diphosphate + ADP-glucose (R00948, EC 2.7.7.27). Catalysed by glucose-1-phosphate adenylyltransferase: A6048_10060.
alpha-D-Glucose 6-phosphate <=> D-Fructose 6-phosphate (R13199, EC 5.3.1.9). Catalysed by glucose-6-phosphate isomerase: A6048_12070.
UDP-L-arabinose <=> UDP-L-arabinofuranose (R09009, EC 5.4.99.9). Catalysed by UDP-galactopyranose mutase: A6048_01440.

Modules complete in this genome
dTDP-L-Rha biosynthesis, Glc-1P => dTDP-L-Rha (M00793)
UDP-GlcNAc biosynthesis, prokaryotes, Fru-6P => UDP-GlcNAc (M00909)
UDP-MurNAc biosynthesis, Fru-6P => UDP-MurNAc (M00995)
UDP-Galf biosynthesis, UDP-Glc => UDP-Galf (M01004)
GDP-Man biosynthesis, Fru-6P => GDP-Man (M01000)
